akk_GCF_026072915.1 (Zhangjyfree/fast-mic-manuscript): L-homocysteine biosynthesis
Organism: an organism or community that the file does not name
3 reactions and 3 genes.

reaction | equation | compartment | EC | gene rule | PMID
O-acetyl-L-homoserine:methanethiol 3-amino-3-carboxypropyltransferase | MTTL + O-Acetyl-L-homoserine => H+ + L-Methionine + Acetate | cytosol | 2.5.1.49 | NZ_AP025943_1_1034 or NZ_AP025943_1_2233 | -
O-acetyl-L-homoserine:hydrogen sulfide S-(3-amino-3-carboxypropyl)transferase | O-Acetyl-L-homoserine + H2S => Homocysteine + Acetate | cytosol | 2.5.1.49 | NZ_AP025943_1_1034 or NZ_AP025943_1_2233 | -
O3-acetyl-L-serine:thiosulfate 2-amino-2-carboxyethyltransferase (reducing, L-cysteine-forming) | O-Acetyl-L-serine + H2S2O3 + trdrd => H+ + Acetate + L-Cysteine + trdox + Sulfite | cytosol | 2.5.1.49 | NZ_AP025943_1_1034 or NZ_AP025943_1_2232 or NZ_AP025943_1_2233 | -